CMP-8-amino-3,8-dideoxy-D-manno-octulosonate biosynthesis in an organism that the file does not name
Subsystem of halo_metacycmodel_100 (Halo-GEM), a genome-scale metabolic model of an organism that the file does not name. It holds 3 reactions and 3 genes.

1. 3-deoxy-D-manno-octulosonate 8-phosphate synthase;3-deoxy-8-phosphooctulonate synthase (KDO-8PSYNTH-RXN), EC 2.5.1.55
   D-arabinofuranose 5-phosphate + phosphoenolpyruvate + H2O => 3-deoxy-D-manno-octulosonate 8-phosphate + phosphate  (system)
   Genes: TD01GL000732

2. 3-deoxy-D-manno-octulosonate 8-phosphate phosphatase (KDO-8PPHOSPHAT-RXN), EC 3.1.3.45
   3-deoxy-D-manno-octulosonate 8-phosphate + H2O => 3-deoxy-alpha-D-manno-2-octulosonate + phosphate  (system)
   Genes: TD01GL002338

3. arabinose-5-phosphate isomerase;D-arabinose 5-phosphate isomerase (DARAB5PISOM-RXN), EC 5.3.1.13
   aldehydo-D-arabinose 5-phosphate <=> D-ribulose 5-phosphate  (system)
   Genes: TD01GL002337